One subsystem of C_acetobutylicum (DriesClose/Validation-PaRMMoSaHN), a genome-scale metabolic model of an organism or community that the file does not name: 9 reactions and 5 genes.

- H2O + NAD + p-Hydroxybenzaldehyde ⇌ 2 H+ + NADH + 4-Hydroxybenzoate in the cytosol. 4-hydroxybenzaldehyde:NAD+ oxidoreductase (EC 1.2.1.64), encoded by BCPNCO_18690.
- H2O + NAD + Benzaldehyde ⇌ 2 H+ + NADH + Benzoate in the cytosol. Benzaldehyde:NAD+ oxidoreductase (EC 1.2.1.28), encoded by BCPNCO_18690.
- H+ + NADH + Cyclohexanone ⇌ NAD + Hexalin in the cytosol. cyclohexanol:NAD+ oxidoreductase (EC 1.1.1.245), encoded by BCPNCO_18240.
- NAD + 2-phenylethanol ⇌ H+ + NADH + alpha-Tolualdehyde in the cytosol. Phenylethylalcohol:NAD+ oxidoreductase (EC 1.1.1.1), encoded by BCPNCO_17245 or BCPNCO_19285 or BCPNCO_19935.
- NAD + Tyrosol ⇌ H+ + NADH + 4-Hydroxyphenylacetaldehyde in the cytosol. 4-Hydroxyphenylethanol:NAD+ oxidoreductase (EC 1.1.1.1), encoded by BCPNCO_17245 or BCPNCO_19285 or BCPNCO_19935.
- H2O + NADP + p-Tolualdehyde ⇌ 2 H+ + NADPH + Toluate in the cytosol. p-Methylbenzaldehyde:NADP+ oxidoreductase (EC 1.2.1.28), no gene assigned.
- H2O + NADP + o-Tolualdehyde ⇌ 2 H+ + NADPH + o-Toluate in the cytosol. rxn03934 (EC 1.2.1.28), no gene assigned.
- H2O + NADP + m-Tolualdehyde ⇌ 2 H+ + NADPH + m-toluate in the cytosol. rxn03935 (EC 1.2.1.28), no gene assigned.
- H2O + NAD + 3-Hydroxybenzaldehyde ⇌ 2 H+ + NADH + 3-Hydroxybenzoate in the cytosol. 3-hydroxybenzaldehyde:NAD+ oxidoreductase (EC 1.2.1.64), encoded by BCPNCO_18690.

Genes: BCPNCO_18690, BCPNCO_18240, BCPNCO_17245, BCPNCO_19285, BCPNCO_19935

Subsystem: salicin biosynthesis